One subsystem of EMBL GEMs Oceanobacillus jeddahense S5, a genome-scale metabolic model of Oceanobacillus jeddahense S5: 28 reactions and 30 genes.
The model file names no subsystems; reactions are grouped by the subsystem or pathway that their identifiers have in BiGG, VMH, KEGG or MetaCyc, so a group may be only a fragment of its pathway.

- N2-Acetyl-L-ornithine + H2O => Acetate + Ornithine in the cytosol. Acetylornithine deacetylase (EC 3.5.1.16), encoded by WP_040978707.1.
- Ornithine => Ammonium + L-Proline in the cytosol. Ornithine cyclodeaminase (EC 4.3.1.12), encoded by WP_040983938.1 or WP_040984418.1.
- FAD + L-Proline => 1-Pyrroline-5-carboxylate + FADH2 + H+ in the cytosol. Proline dehydrogenase (EC 1.5.99.8), encoded by WP_040982223.1.
- 1-Pyrroline-5-carboxylate + 2 H2O + NAD+ => L-Glutamate + H+ + NADH in the cytosol. 1-pyrroline-5-carboxylate dehydrogenase (EC 1.5.1.12), encoded by WP_040981861.1.
- Acetyl-CoA + L-Glutamate => N-Acetyl-L-glutamate + CoA + H+ in the cytosol. N-acetylglutamate synthase (EC 2.3.1.1), encoded by WP_040982064.1.
- N-Acetyl-L-glutamate + ATP => N-Acetyl-L-glutamyl 5-phosphate + ADP in the cytosol. Acetylglutamate kinase (EC 2.7.2.8), encoded by WP_040982063.1.
- N-Acetyl-L-glutamate 5-semialdehyde + NADP+ + Phosphate <=> N-Acetyl-L-glutamyl 5-phosphate + H+ + NADPH in the cytosol. N-acetyl-g-glutamyl-phosphate reductase (EC 1.2.1.38), encoded by WP_040982066.1.
- N2-Acetyl-L-ornithine + 2-Oxoglutarate <=> N-Acetyl-L-glutamate 5-semialdehyde + L-Glutamate in the cytosol. Acetylornithine transaminase (EC 2.6.1.11), encoded by WP_040978917.1 or WP_040982061.1.
- N-Acetyl-L-glutamate 5-semialdehyde + H2O => Acetate + L-Glutamate 5-semialdehyde in the cytosol. N-acetylornithine deacetylase, encoded by WP_040978707.1.
- L-Glutamate 5-semialdehyde => 1-Pyrroline-5-carboxylate + H+ + H2O in the cytosol. L-glutamate 5-semialdehyde dehydratase (spontaneous), spontaneous (no gene).
- 1-Pyrroline-5-carboxylate + 2 H+ + NADPH => NADP+ + L-Proline in the cytosol. Pyrroline-5-carboxylate reductase (EC 1.5.1.2), encoded by WP_040977689.1.
- ATP + L-Glutamate => ADP + L-Glutamate 5-phosphate in the cytosol. Glutamate 5-kinase (EC 2.7.2.11), encoded by WP_040982284.1.
- L-Glutamate 5-phosphate + H+ + NADPH => L-Glutamate 5-semialdehyde + NADP+ + Phosphate in the cytosol. Glutamate-5-semialdehyde dehydrogenase (EC 1.2.1.41), encoded by WP_040982281.1.
- 2-Oxoglutarate + Ornithine => L-Glutamate + L-Glutamate 5-semialdehyde in the cytosol. Ornithine transaminase (EC 2.6.1.13), encoded by WP_040985636.1.
- Agmatine + H2O => Putrescine + Urea in the cytosol. Agmatinase (EC 3.5.3.11), encoded by WP_040978457.1 or WP_040979397.1 or WP_040983509.1.
- 2-Oxoglutarate + Putrescine => 4-Aminobutanal + L-Glutamate in the cytosol. Putrescine Transaminase (EC 2.6.1.82), encoded by WP_040978917.1.
- 4-Aminobutanal + H2O + NAD+ => 4-Aminobutanoate + 2 H+ + NADH in the cytosol. Aminobutyraldehyde dehydrogenase (EC 1.2.1.3), encoded by WP_040978580.1 or WP_040981524.1.
- 4-Aminobutanoate + 2-Oxoglutarate => L-Glutamate + Succinic semialdehyde in the cytosol. 4-aminobutyrate transaminase (EC 2.6.1.19), encoded by WP_040978917.1 or WP_040982061.1.
- H2O + NAD+ + Succinic semialdehyde => 2 H+ + NADH + Succinate in the cytosol. Succinate-semialdehyde dehydrogenase (NAD) (EC 1.2.1.24), encoded by WP_040982101.1 or WP_052400743.1.
- H2O + NADP+ + Succinic semialdehyde => 2 H+ + NADPH + Succinate in the cytosol. Succinate-semialdehyde dehydrogenase (NADP) (EC 1.2.1.79), encoded by WP_040979306.1 or WP_052400743.1.
- H2O + L-Prolinylglycine => Glycine + L-Proline in the cytosol. Aminopeptidase (pro-gly), encoded by WP_040981527.1 or WP_052400575.1.
- L-Aspartate + ATP + L-Citrulline => AMP + N(omega)-(L-Arginino)succinate + H+ + Diphosphate in the cytosol. Argininosuccinate synthase (EC 6.3.4.5), encoded by WP_040978106.1.
- N(omega)-(L-Arginino)succinate <=> L-Arginine + Fumarate in the cytosol. Argininosuccinate lyase (EC 4.3.2.1), encoded by WP_040978108.1.
- L-Arginine + Pyruvate <=> L-Alanine + 2-Oxoarginine in the cytosol. L Arginine pyruvate transaminase (EC 2.6.1.84), no gene assigned.
- H+ + 2-Oxoarginine => CO2 + 4-Guanidinobutanal in the cytosol. Oxoarginine decarboxylase (EC 4.1.1.75), encoded by WP_040982004.1.
- H2O + NAD+ + 4-Guanidinobutanal => 2 H+ + NADH + 4 Guanidinobutanoate in the cytosol. 4 Guanidinobutanoate (EC 1.2.1.54), encoded by WP_052400637.1.
- H2O + 4 Guanidinobutanoate => 4-Aminobutanoate + Urea in the cytosol. 4-Guanidinobutanoate amidinohydrolase (EC 3.5.3.7), encoded by WP_040978457.1.
- 2 ATP + L-Glutamine + H2O + Bicarbonate => 2 ADP + Carbamoyl phosphate + L-Glutamate + 2 H+ + Phosphate in the cytosol. Carbamoyl-phosphate synthase (glutamine-hydrolysing) (EC 6.3.5.5), encoded by WP_040979985.1 and WP_040979987.1.

Genes: WP_040978917.1, WP_040982061.1, WP_040978580.1, WP_040981524.1, WP_040982063.1, WP_040982064.1, WP_040978707.1, WP_040978457.1, WP_040979397.1, WP_040983509.1, WP_040982066.1, WP_040981527.1, WP_052400575.1, WP_040978108.1, WP_040978106.1, WP_040979985.1, WP_040979987.1, WP_040982281.1, WP_052400637.1, WP_040982284.1, WP_040982004.1, WP_040983938.1, WP_040984418.1, WP_040985636.1, WP_040981861.1, WP_040977689.1, WP_040982223.1, WP_040982101.1, WP_052400743.1, WP_040979306.1

Subsystem: Arginine and proline metabolism